One subsystem of AGORA 1.03 Trabulsiella guamensis ATCC 49490, a genome-scale metabolic model of Trabulsiella guamensis ATCC 49490: 24 reactions and 20 genes.

- 2 ATP + L-glutamine + Water + Bicarbonate => 2 ADP + Carbamoyl phosphate + L-glutamate(1-) + 2 proton + hydrogenphosphate in the cytosol. Carbamoyl-Phosphate Synthase (Glutamine-Hydrolysing) (EC 6.3.5.5), encoded by g.244739.CDS.2203 or g.244739.CDS.16.
- L-aspartate(1-) + Carbamoyl phosphate => N-Carbamoyl-L-aspartate + proton + hydrogenphosphate in the cytosol. aspartate carbamoyltransferase (EC 2.1.3.2), encoded by g.244739.CDS.985 or g.244739.CDS.1759.
- (S)-dihydroorotate + Water <=> N-Carbamoyl-L-aspartate + proton in the cytosol. Dihydroorotase (EC 3.5.2.3), encoded by g.244739.CDS.748 or g.244739.CDS.3328.
- ATP + L-glutamine + Water + UTP => ADP + CTP + L-glutamate(1-) + 2 proton + hydrogenphosphate in the cytosol. CTP Synthase (Glutamine) (EC 6.3.4.2), encoded by (g.244739.CDS.16 or g.244739.CDS.2203) or g.244739.CDS.4183.
- (S)-dihydroorotate + Ubiquinone-8 => Orotate + Ubiquinol-8 in the cytosol. dihydoorotic acid dehydrogenase (quinone8), encoded by g.244739.CDS.1079.
- Orotate + 5-Phospho-alpha-D-ribose 1-diphosphate => Orotidine 5-phosphate + Diphosphate in the cytosol. Orotidine-5-phosphate pyrophosphate phosphoribosyltransferase, encoded by g.244739.CDS.2998 or g.244739.CDS.2297.
- proton + Orotidine 5-phosphate => carbon dioxide + UMP in the cytosol. Orotidine-5-Phosphate Decarboxylase (EC 4.1.1.23), encoded by g.244739.CDS.104.
- (S)-dihydroorotate + Menaquinone 8 => Menaquinol 8 + Orotate in the cytosol. dihydroorotic acid (menaquinone-8), encoded by g.244739.CDS.1079.
- GTP + Thymidine => dTMP + GDP + proton in the cytosol. thymidine kinase GTPThymidine, no gene assigned.
- ATP + Uridine => ADP + proton + UMP in the cytosol. Uridine Kinase (ATP:Uridine) (EC 2.7.1.213, 2.7.1.48), encoded by g.244739.CDS.4235.
- Cytidine + dCTP => CMP + dCDP + proton in the cytosol. cytidine kinase (dCTP:Cytidine), encoded by g.244739.CDS.4235.
- Cytidine + dUTP => CMP + dUDP + proton in the cytosol. cytidine kinase (dUTP:Cytidine), encoded by g.244739.CDS.4235.
- Cytidine + dATP => CMP + dADP + proton in the cytosol. cytidine kinase (dATP:Cytidine), encoded by g.244739.CDS.4235.
- Cytidine + dGTP => CMP + dGDP + proton in the cytosol. cytidine kinase (dGTP:Cytidine), encoded by g.244739.CDS.4235.
- Cytidine + dTTP => CMP + dTDP + proton in the cytosol. cytidine kinase (dTTP:Cytidine), encoded by g.244739.CDS.4235.
- GTP + Uridine => GDP + proton + UMP in the cytosol. uridine kinase (GTP:Uridine) (EC 2.7.1.48), encoded by g.244739.CDS.4235.
- ITP(3-) + Uridine => proton + IDP(3-) + UMP in the cytosol. Urik3 (EC 2.7.1.48), encoded by g.244739.CDS.4235.
- Uridine + UTP => proton + UDP + UMP in the cytosol. uridine kinase (UTP:Uridine), encoded by g.244739.CDS.4235.
- dCTP + Uridine => dCDP + proton + UMP in the cytosol. uridine kinase (dCTP:Uridine), encoded by g.244739.CDS.4235.
- dUTP + Uridine => dUDP + proton + UMP in the cytosol. uridine kinase (dUTP:Uridine), encoded by g.244739.CDS.4235.
- dATP + Uridine => dADP + proton + UMP in the cytosol. uridine kinase (dATP:Uridine), encoded by g.244739.CDS.4235.
- dGTP + Uridine => dGDP + proton + UMP in the cytosol. uridine kinase (dGTP:Uridine), encoded by g.244739.CDS.4235.
- dTTP + Uridine => dTDP + proton + UMP in the cytosol. uridine kinase (dTTP:Uridine), encoded by g.244739.CDS.4235.
- alpha-D-Ribose 5-phosphate + uracil <=> Water + Pseudouridine 5-phosphate in the cytosol. yUMP synthetase, encoded by (g.244739.CDS.2740 and g.244739.CDS.4100) or (g.244739.CDS.741 and g.244739.CDS.19 and g.244739.CDS.1927 and g.244739.CDS.185 and g.244739.CDS.1180 and g.244739.CDS.2915).

Subsystem: Pyrimidine synthesis